One subsystem of BiGGr 562_58145, a genome-scale metabolic model of Escherichia coli (genome 562.58145): 12 reactions and 14 genes.
The model file names no subsystems; reactions are grouped by the subsystem or pathway that their identifiers have in BiGG, VMH, KEGG or MetaCyc, so a group may be only a fragment of its pathway.

- D-glucopyranose 6-phosphate(2-) + NADP(3-) <=> 6-O-phosphonato-D-glucono-1,5-lactone(2-) + hydron + NADPH(4-) in the cytosol. glucose 6-phosphate dehydrogenase (EC 1.1.1.363, 1.1.1.49), encoded by AMKPPNLM_02003. Rhea 15841.
- 6-O-phosphonato-D-glucono-1,5-lactone(2-) + H2O => 6-phosphonatooxy-D-gluconate + hydron in the cytosol. 6-phosphogluconolactonase (EC 3.1.1.31), encoded by AMKPPNLM_03207. Rhea 12556.
- 6-phosphonatooxy-D-gluconate => 2-dehydro-3-deoxy-6-phosphonato-D-gluconate(3-) + H2O in the cytosol. 6-phosphogluconate dehydratase (EC 4.2.1.12), encoded by AMKPPNLM_02004. Rhea 17277.
- 2-dehydro-3-deoxy-6-phosphonato-D-gluconate(3-) => glyceraldehyde 3-phosphate(2-) + pyruvate in the cytosol. 2-dehydro-3-deoxy-phosphogluconate aldolase (EC 4.1.2.14, 4.1.2.55), encoded by AMKPPNLM_02005.
- glyceraldehyde 3-phosphate(2-) + sedoheptulose 7-phosphate(2-) <=> D-erythrose 4-phosphate(2-) + beta-D-fructofuranose 6-phosphate(2-) in the cytosol. transaldolase (EC 2.2.1.2), encoded by AMKPPNLM_03931 or AMKPPNLM_01390.
- sedoheptulose 1,7-bisphosphate(4-) <=> glycerone phosphate(2-) + D-erythrose 4-phosphate(2-) in the cytosol. Sedoheptulose 1,7-bisphosphate D-glyceraldehyde-3-phosphate-lyase (EC 4.1.2, 4.1.2.13), encoded by AMKPPNLM_00855. Rhea 30167.
- D-erythrose 4-phosphate(2-) + D-xylulose 5-phosphate(2-) <=> beta-D-fructofuranose 6-phosphate(2-) + glyceraldehyde 3-phosphate(2-) in the cytosol. transketolase (EC 2.2.1.1), encoded by AMKPPNLM_00865 or AMKPPNLM_01389.
- D-ribofuranose 5-phosphate(2-) + D-xylulose 5-phosphate(2-) <=> glyceraldehyde 3-phosphate(2-) + sedoheptulose 7-phosphate(2-) in the cytosol. transketolase (EC 2.2.1.1), encoded by AMKPPNLM_00865 or AMKPPNLM_01389.
- ATP(4-) + sedoheptulose 7-phosphate(2-) => ADP(3-) + hydron + sedoheptulose 1,7-bisphosphate(4-) in the cytosol. phosphofructokinase (s7p) (EC 2.7.1, 2.7.1.11), encoded by AMKPPNLM_04599. Rhea 31443.
- 6-phosphonatooxy-D-gluconate + NADP(3-) => CO2 + NADPH(4-) + D-ribulose 5-phosphate(2-) in the cytosol. phosphogluconate dehydrogenase (EC 1.1.1.351, 1.1.1.44), encoded by AMKPPNLM_01798. Rhea 10116.
- D-ribulose 5-phosphate(2-) <=> D-xylulose 5-phosphate(2-) in the cytosol. ribulose 5-phosphate 3-epimerase (EC 5.1.3.1), encoded by AMKPPNLM_00384. Rhea 13677.
- D-ribofuranose 5-phosphate(2-) <=> D-ribulose 5-phosphate(2-) in the cytosol. ribose-5-phosphate isomerase (EC 5.3.1.6), encoded by AMKPPNLM_00941 or AMKPPNLM_04331.

Genes: AMKPPNLM_04599, AMKPPNLM_02005, AMKPPNLM_03207, AMKPPNLM_00384, AMKPPNLM_03931, AMKPPNLM_01390, AMKPPNLM_00865, AMKPPNLM_01389, AMKPPNLM_02004, AMKPPNLM_01798, AMKPPNLM_02003, AMKPPNLM_00855, AMKPPNLM_00941, AMKPPNLM_04331

Subsystem: Pentose Phosphate Pathway